Fatty Acid Degradation in Gardnerella vaginalis
Subsystem of 2702.513 (emmamglass/bacterialvaginosis_interactions), a genome-scale metabolic model of Gardnerella vaginalis. It holds 3 reactions and 2 genes.
The model file names no subsystems; reactions are grouped by the subsystem or pathway that their identifiers have in BiGG, VMH, KEGG or MetaCyc, so a group may be only a fragment of its pathway.
Gene identifiers with a prefix, such as gva:HMPREF0424_0362, appear to be sequence matches in KEGG and can belong to other species.

1. Acetyl-Coa C-Acyltransferase, Putative / 3-Ketoacyl-Coa Thiolase, Putative, EC 2.3.1.9
   2 Acetyl-CoA ⇌ Acetoacetyl-CoA + CoA  (cytosol)
   Genes: gva:HMPREF0424_0362

2. primary_alcohol:NAD+ oxidoreductase, EC 1.1.1.1, 1.1.1.71
   1-Alcohol + NAD ⇌ RCHO + NADH + H+  (cytosol)
   Genes: gva:HMPREF0424_0254

3. Palmitaldehyde:NAD+ oxidoreductase, EC 1.2.1.48
   Hexadecanal + H2O + NAD ⇌ NADH + 2 H+ + Palmitate  (cytosol)

Genes: gva:HMPREF0424_0362, gva:HMPREF0424_0254